Oscillatoria_formosa_PCC_6407_net_KBase_model (jackmeersman/ComputationalBiologyResearch): Lipopolysaccharide biosynthesis
Organism: Kamptonema formosum PCC 6407
16 reactions and 10 genes.
The model file names no subsystems; reactions are grouped by the subsystem or pathway that their identifiers have in BiGG, VMH, KEGG or MetaCyc, so a group may be only a fragment of its pathway.

1. CTP:3-deoxy-D-manno-octulosonate cytidylyltransferase, EC 2.7.7.38
   CTP + KDO → PPi + H+ + CMP-KDO  (cytosol_0)
   Genes: ((kb|g.32187.CDS.5750)) or ((kb|g.32187.CDS.3763))

2. CMP 3 deoxy D manno oct 2 ulosonate KDO lipid IVA 3 deoxy D manno oct 2 ulosonate transferase, EC 2.4.99.13
   KDO-lipid IV(A) + CMP-KDO → kdo2-lipid iva + CMP + H+  (cytosol_0)
   Genes: unknown gene

3. Endotoxin Synthesis (lauroyl transferase), EC 2.3.1.-, 2.3.1.241
   kdo2-lipid iva + Dodecanoyl-ACP → ACP + Lauroyl-KDO2-lipid IV(A)  (cytosol_0)
   Genes: unknown gene

4. Endotoxin Synthesis (myristoyl transferase), EC 2.3.1.-
   Myristoyl-ACP + Lauroyl-KDO2-lipid IV(A) → ACP + kdo2-lipid a  (cytosol_0)
   Genes: unknown gene

5. CMP 3 deoxy D manno oct 2 ulosonate lipid IVA 3 deoxy D manno oct 2 ulosonate transferase, EC 2.4.99.12
   CMP-KDO + Lipid IV(A) → KDO-lipid IV(A) + CMP + H+  (cytosol_0)
   Genes: unknown gene

6. 3 Hydroxytetradecanoly acyl carrier protein UDP N acetyl glucosamine 3 O 3 hydroxytetradecanoyltransferase, EC 2.3.1.129
   UDP-N-acetylglucosamine + H+ + HMA → UDP-3-O-(beta-hydroxymyristoyl)-N-acetylglucosamine + ACP  (cytosol_0)
   Genes: kb|g.32187.CDS.1211

7. UDP 3 O 3R 3 hydroxymyristoyl N acetylglucosamine amidohydrolase, EC 3.5.1.108
   H2O + UDP-3-O-(beta-hydroxymyristoyl)-N-acetylglucosamine ⇌ Acetate + UDP-3-O-(beta-hydroxymyristoyl)-D-glucosamine  (cytosol_0)
   Genes: kb|g.32187.CDS.1545

8. 3R 3 hydroxymyristoyl acyl carrier protein UDP 3 O 3R 3 hydroxymyristoyl alpha D glucosamine N acetyltransferase, EC 2.3.1.191
   UDP-3-O-(beta-hydroxymyristoyl)-D-glucosamine + HMA → UDP-2,3-bis(3-hydroxytetradecanoyl)glucosamine + ACP  (cytosol_0)
   Genes: kb|g.32187.CDS.3457

9. UDP 2 3 bis3 hydroxytetradecanoylglucosamine 2 3 bis 3 hydroxytetradecanoyl alpha D glucosaminyl 1 phosphate 2 3 bis3 hydroxytetradecanoyl glucosaminyltransferase, EC 2.4.1.182
   UDP-2,3-bis(3-hydroxytetradecanoyl)glucosamine + Lipid X ⇌ UDP + Lipid A disaccharide  (cytosol_0)
   Genes: kb|g.32187.CDS.239 or kb|g.32187.CDS.1252

10. ATP 2 3 2 3 tetrakis3 hydroxytetradecanoyl D glucosaminyl beta D 1 6 glucosaminyl alpha phosphate 4 O phosphotransferase, EC 2.7.1.130
   Lipid A disaccharide + ATP → H+ + Lipid IV(A) + ADP  (cytosol_0)
   Genes: unknown gene

11. UDP 2 3 bis3R 3 hydroxymyristoyl alpha D glucosamine 2 3 bis3R 3 hydroxymyristoyl beta D glucosaminyl 1 phosphate phosphohydrolase, EC 3.6.1.54
   H2O + UDP-2,3-bis(3-hydroxytetradecanoyl)glucosamine → Lipid X + 2 H+ + UMP  (cytosol_0)
   Genes: unknown gene

12. D glycero beta D manno heptose 7 phosphate aldose ketose isomerase, EC 5.3.1.28
   Sedoheptulose7-phosphate → D-Glycero-D-manno-heptose7-phosphate  (cytosol_0)
   Genes: unknown gene

13. ATP D glycero beta D manno heptose 7 phosphate 1 phosphotransferase, EC 2.7.1.167
   D-Glycero-D-manno-heptose7-phosphate + ATP → D-Glycero-D-manno-heptose1-7-bisphosphate + H+ + ADP  (cytosol_0)
   Genes: unknown gene

14. D glycero beta D manno heptose 1 7 bisphosphate 7 phosphohydrolase, EC 3.1.3.82
   H2O + D-Glycero-D-manno-heptose1-7-bisphosphate → Phosphate + D-Glycero-D-manno-heptose1-phosphate  (cytosol_0)
   Genes: kb|g.32187.CDS.1410 or kb|g.32187.CDS.1501 or kb|g.32187.CDS.4571

15. ATP D glycero beta D manno heptose 1 phosphate adenylyltransferase, EC 2.7.7.70
   ATP + D-Glycero-D-manno-heptose1-phosphate → ADP-D-glycero-D-manno-heptose + PPi  (cytosol_0)
   Genes: unknown gene

16. ADP-D-glycero-D-manno-heptose 6-epimerase, EC 5.1.3.20
   ADP-D-glycero-D-manno-heptose → ADP-L-glycero-D-manno-heptose  (cytosol_0)
   Genes: unknown gene